Nucleotide excision repair - Leuconostoc mesenteroides KFRI-MG
KEGG pathway lmk03420
Organism: Leuconostoc mesenteroides KFRI-MG (Prokaryotes > Bacteria > Bacilli > Leuconostoc)
Derived from the reference map by orthology, which does not show that the pathway is active here.
Class: Genetic Information Processing > Replication and repair

Nucleotide excision repair (NER) is a mechanism to recognize and repair bulky DNA damage caused by compounds, environmental carcinogens, and exposure to UV-light. In humans hereditary defects in the NER pathway are linked to at least three diseases: xeroderma pigmentosum (XP), Cockayne syndrome (CS), and trichothiodystrophy (TTD). The repair of damaged DNA involves at least 30 polypeptides within two different sub-pathways of NER known as transcription-coupled repair (TCR-NER) and global genome repair (GGR-NER). TCR refers to the expedited repair of lesions located in the actively transcribed strand of genes by RNA polymerase II (RNAP II). In GGR-NER the first step of damage recognition involves XPC-hHR23B complex together with XPE complex (in prokaryotes, uvrAB complex). The following steps of GGR-NER and TCR-NER are similar.

## Genes
  LMES_0338: Transcription-repair coupling factor (superfamily II helicase) [K03723; EC 5.6.2.4]
  LMES_0332: Excinuclease ATPase subunit [K03701]
  LMES_0331: Helicase subunit of the DNA excision repair complex [K03702]
  LMES_0450: Nuclease subunit of the excinuclease complex [K03703]
  LMES_0495: Superfamily I DNA and RNA helicase [K03657; EC 5.6.2.4]
  LMES_1634: Superfamily I DNA and RNA helicase [K03657; EC 5.6.2.4]
  LMES_0639: DNA polymerase I - 3'-5' exonuclease and polymerase domains [K02335; EC 2.7.7.7]
  LMES_0497: NAD-dependent DNA ligase [K01972; EC 6.5.1.2]
